Terpenoid backbone biosynthesis in Staphylococcus aureus (strain JKD6159)
Subsystem of Path2Models BMID000000142408, a genome-scale metabolic model of Staphylococcus aureus (strain JKD6159). It holds 15 reactions and 14 genes.
The model assigns no subsystems; reactions are grouped by the KEGG pathway of their KEGG reaction, so a group may be only a fragment of its pathway. Arrows are two-way because the pipeline did not curate directions.

- H(+) + CoA + (3S)-3-hydroxy-3-methylglutaryl-CoA(5-) ⇌ acetoacetyl-CoA(4-) + H2O + acetyl-CoA(4-) in the intracellular. acetyl-CoA:acetoacetyl-CoA C-acetyltransferase (thioester-hydrolysing, carboxymethyl-forming) (EC 2.3.3.10, 4.1.3.5), encoded by SAA6159_02442.
- CoA + acetoacetyl-CoA(4-) ⇌ 2 acetyl-CoA(4-) in the intracellular. Acetyl-CoA:acetyl-CoA C-acetyltransferase (EC 2.3.1.16, 2.3.1.9), encoded by SAA6159_00328 or SAA6159_00529.
- H(+) + 4-CDP-2-C-methyl-D-erythritol 2-phosphate + ADP ⇌ 4-CDP-2-C-methyl-D-erythritol(2-) + ATP in the intracellular. ATP:4-(Cytidine 5'-diphospho)-2-C-methyl-D-erythritol 2-phosphotransferase (EC 2.7.1.148), encoded by SAA6159_00446.
- H(+) + diphosphate(3-) + 4-CDP-2-C-methyl-D-erythritol(2-) ⇌ H(+) + 2-C-methyl-D-erythritol 4-phosphate(2-) + CTP(3-) in the intracellular. CTP: 2-C-Methyl-D-erythritol 4-phosphate cytidylyltransferase (EC 2.7.7.60), encoded by SAA6159_00228 or SAA6159_00232.
- 2 H(+) + 2 NADH(2-) + (3S)-3-hydroxy-3-methylglutaryl-CoA(5-) ⇌ CoA + (R)-mevalonate + 2 NAD(+) in the intracellular. (R)-Mevalonate:NAD+ oxidoreductase (CoA-acetylating) (EC 1.1.1.88), encoded by SAA6159_02441.
- H(+) + (R)-5-phosphonatomevalonate(3-) + ADP ⇌ ATP + (R)-mevalonate in the intracellular. ATP:(R)-mevalonate 5-phosphotransferase (EC 2.7.1.36), encoded by SAA6159_00543.
- 2 H(+) + (3S)-3-hydroxy-3-methylglutaryl-CoA(5-) + 2 NADPH ⇌ CoA + (R)-mevalonate + 2 NADP(+) in the intracellular. (R)-Mevalonate:NADP+ oxidoreductase (CoA acylating) (EC 1.1.1.34), encoded by SAA6159_02441.
- Dimethylallyl diphosphate ⇌ Isopentenyl diphosphate in the intracellular. Isopentenyl-diphosphate delta3-delta2-isomerase (EC 5.3.3.2), encoded by SAA6159_02250.
- H(+) + CO(2) + ADP + Isopentenyl diphosphate + phosphate ⇌ ATP + (R)-Mevalonate-5-diphosphate in the intracellular. ATP:(R)-5-diphosphomevalonate carboxy-lyase (adding ATP; isopentenyl-diphosphate-forming) (EC 4.1.1.33), encoded by SAA6159_00544.
- (R)-Mevalonate-5-diphosphate + ADP ⇌ H(+) + ATP + (R)-5-phosphonatomevalonate(3-) in the intracellular. ATP:(R)-5-phosphomevalonate phosphotransferase (EC 2.7.4.2), encoded by SAA6159_00545.
- Dimethylallyl diphosphate + Isopentenyl diphosphate ⇌ Geranyl diphosphate + diphosphate(3-) in the intracellular. GPPSYN-RXN (EC 2.5.1.1, 2.5.1.10, 2.5.1.29), encoded by SAA6159_01457.
- Geranyl diphosphate + Isopentenyl diphosphate ⇌ diphosphate(3-) + Farnesyl diphosphate in the intracellular. Geranyl-diphosphate:isopentenyl-diphosphate geranyltrans-transferase (EC 2.5.1.1, 2.5.1.10, 2.5.1.29), encoded by SAA6159_01457.
- Farnesyl diphosphate + 8 Isopentenyl diphosphate ⇌ 8 diphosphate(3-) + Undecaprenyl diphosphate in the intracellular. (2E,6E)-farnesyl-diphosphate:isopentenyl-diphosphate cistransferase (adding 8 isopentenyl units) (EC 2.5.1.31), encoded by SAA6159_01115.
- Farnesyl diphosphate + Isopentenyl diphosphate ⇌ diphosphate(3-) + Geranylgeranyl diphosphate in the intracellular. trans,trans-Farnesyl-diphosphate:isopentenyl-diphosphate farnesyltranstransferase (EC 2.5.1.29), encoded by SAA6159_01457.
- Farnesyl diphosphate + 4 Isopentenyl diphosphate ⇌ 4 diphosphate(3-) + all-trans-Heptaprenyl diphosphate in the intracellular. (2E,6E)-farnesyl-diphosphate:isopentenyl-diphosphate farnesyltranstransferase (adding 4 isopentenyl units) (EC 2.5.1.30), encoded by SAA6159_01334.